gapfilled_cpd10516_c0 (C-CoMP-STC/GEM-mit1002): superpathway of chorismate metabolism
Organism: an organism or community that the file does not name
3 reactions and 5 genes.
The model file names no subsystems; reactions are grouped by the subsystem or pathway that their identifiers have in BiGG, VMH, KEGG or MetaCyc, so a group may be only a fragment of its pathway.

reaction | equation | compartment | EC | gene rule | PMID
rxn08353_c0: 5-demethylubiquinone-8 methyltransferase | S-Adenosyl-L-methionine + 2-Octaprenyl-3-methyl-5-hydroxy-6-methoxy-1,4-benzoquinol ⇌ S-Adenosyl-homocysteine + H+ + Ubiquinol-8 | cytosol | 2.1.1.64 | 3656 or 2109 | -
rxn09039_c0: 2-Octaprenyl-6-methoxy-benzoquinol methylase | S-Adenosyl-L-methionine + 2-Octaprenyl-6-methoxy-1,4-benzoquinol ⇌ S-Adenosyl-homocysteine + H+ + 2-Octaprenyl3-methyl-6-methoxy- 1,4-benzoquinol | cytosol | 2.1.1.201 | 3512 | -
rxn00299_c0: GTP 7,8-8,9-dihydrolase | H2O + GTP → Formate + H+ + 7,8-Dihydroneopterin 3'-triphosphate | cytosol | 3.5.4.16 | 3740 or 3636 | -

Genes: 3656, 2109, 3740, 3636, 3512